Vibrio parahaemolyticus RIMD 2210633 (ModelSEED/ProjectNotebooks): Vitamin B6 metabolism
Organism: Vibrio parahaemolyticus RIMD 2210633
12 reactions and 11 genes.
The model file names no subsystems; reactions are grouped by the subsystem or pathway that their identifiers have in BiGG, VMH, KEGG or MetaCyc, so a group may be only a fragment of its pathway.

1. ATP:pyridoxal 5'-phosphotransferase (rxn01807), EC 2.7.1.35
   PM + ATP <=> ADP + Pyridoxamine phosphate  (cytosol)
   Genes: peg_1366 or peg_4712

2. Pyridoxamine-5'-phosphate:oxygen oxidoreductase (deaminating) (rxn00208), EC 1.4.3.5
   H2O + Pyridoxamine phosphate + O2 => H2O2 + Pyridoxal phosphate + NH3  (cytosol)
   Genes: peg_4810

3. ATP:pyridoxal 5'-phosphotransferase (rxn00124), EC 2.7.1.35
   ATP + Pyridoxal <=> ADP + Pyridoxal phosphate  (cytosol)
   Genes: peg_1366 or peg_4712

4. O-Phospho-4-hydroxy-L-threonine phospho-lyase (adding water) (rxn03446), EC 4.2.3.1
   4-(Phosphonooxy)-threonine + H2O => Phosphate + 4-Hydroxy-L-threonine + H+  (cytosol)
   Genes: peg_496

5. O-Phospho-4-hydroxy-L-threonine:2-oxoglutarate aminotransferase (rxn03445), EC 2.6.1.52
   2-Oxoglutarate + 4-(Phosphonooxy)-threonine <=> L-Glutamate + 2-Oxo-3-hydroxy-4-phosphobutanoate  (cytosol)
   Genes: peg_1247

6. 4-phospho-D-erythronate:NAD+ 2-oxidoreductase (rxn02939), EC 1.1.1.290
   NAD + 4-Phosphoerythronate <=> NADH + 2-Oxo-3-hydroxy-4-phosphobutanoate + H+  (cytosol)
   Genes: peg_4934

7. NAD-dependent threonine 4-phosphate dehydrogenase (rxn03951), EC 1.1.1.262
   NAD + 4-(Phosphonooxy)-threonine <=> 2-Amino-3-oxo-4-phosphonooxybutyrate + NADH + H+  (cytosol)
   Genes: peg_337

8. rxn05116
   2-Amino-3-oxo-4-phosphonooxybutyrate + H+ => CO2 + 3-Amino-2-oxopropyl phosphate  (cytosol)
   Genes: none (spontaneous)

9. pyridoxine 5'-phosphate synthase (rxn04070), EC 2.6.99.2
   1-deoxy-D-xylulose5-phosphate + 3-Amino-2-oxopropyl phosphate => Phosphate + 2 H2O + 2 H+ + Pyridoxine phosphate  (cytosol)
   Genes: peg_2569

10. Pyridoxine 5-phosphate:oxygen oxidoreductase (deaminating) (rxn00209), EC 1.4.3.5
   O2 + Pyridoxine phosphate => H2O2 + Pyridoxal phosphate  (cytosol)
   Genes: peg_4810

11. ATP:pyridoxal 5'-phosphotransferase (rxn01396), EC 2.7.1.-, 2.7.1.35
   ATP + Pyridoxol <=> ADP + Pyridoxine phosphate  (cytosol)
   Genes: peg_1366 or peg_4712

12. D-erythrose 4-phosphate:NAD+ oxidoreductase (rxn01331), EC 1.2.1.72
   NAD + D-Erythrose4-phosphate + H2O <=> 4-Phosphoerythronate + NADH + 2 H+  (cytosol)
   Genes: peg_2157 or peg_2970 or peg_2601